Pyruvate metabolism in Sarcina nov ERR1022468
Subsystem of AGORA2 Sarcina nov ERR1022468, a genome-scale metabolic model of Sarcina nov ERR1022468, version 2.01. It holds 21 reactions and 27 genes.

1. aldehyde dehydrogenase (aminoacetaldehyde, nad[c]), EC 1.2.1.3
   Aminoacetaldehyde + H2O + NAD+ <-> Glycine + 2 H+ + NADH  (cytosol)
   Genes: ERR1022468.contigs.RAST.CDS.1000

2. acetaldehyde dehydrogenase (acetylating), EC 1.2.1.10
   Acetaldehyde + CoA + NAD+ <-> Acetyl-CoA + H+ + NADH  (cytosol)
   Genes: ERR1022468.contigs.RAST.CDS.877

3. Acetyl-CoA:carbon-dioxide ligase (ADP-forming), EC 6.4.1.2
   Acetyl-CoA + Carboxybiotin-carboxyl-carrier protein -> Holocarboxylase (biotin covalent bound to Lys residue of apoC) + Malonyl-CoA  (cytosol)
   Genes: ERR1022468.contigs.RAST.CDS.3404 and ERR1022468.contigs.RAST.CDS.3405

4. Pyruvate-flavodoxin oxidoreductase (EC 1.2.7.-), EC 1.2.7.1
   Acetyl-CoA + CO2 + Reduced ferredoxin <-> CoA + Oxidized ferredoxin + H+ + Pyruvate  (cytosol)
   Genes: ERR1022468.contigs.RAST.CDS.2849 or ERR1022468.contigs.RAST.CDS.3206 or ERR1022468.contigs.RAST.CDS.2861

5. D-Lactate Dehydrogenase, EC 1.1.1.28
   D-lactate + NAD+ <-> H+ + NADH + Pyruvate  (cytosol)
   Genes: ERR1022468.contigs.RAST.CDS.1454

6. pyruvate formate lyase, EC 2.3.1.54
   CoA + Pyruvate -> Acetyl-CoA + Formate  (cytosol)
   Genes: (ERR1022468.contigs.RAST.CDS.2027 or ERR1022468.contigs.RAST.CDS.2843) or (ERR1022468.contigs.RAST.CDS.2028 or ERR1022468.contigs.RAST.CDS.2577)

7. phosphotransacetylase, EC 2.3.1.8
   Acetyl-CoA + phosphate <-> Acetyl phosphate + CoA  (cytosol)
   Genes: ERR1022468.contigs.RAST.CDS.2129

8. acetate kinase, EC 2.7.2.1
   Acetate + ATP <-> Acetyl phosphate + ADP  (cytosol)
   Genes: ERR1022468.contigs.RAST.CDS.421 or ERR1022468.contigs.RAST.CDS.2130

9. acylphosphatase (2), EC 3.6.1.7
   Acetyl phosphate + H2O -> Acetate + H+ + phosphate  (cytosol)
   Genes: ERR1022468.contigs.RAST.CDS.2571

10. alcohol dehydrogenase (glycerol), EC 1.1.1.1
   D-Glyceraldehyde + H+ + NADH <-> Glycerol + NAD+  (cytosol)
   Genes: ERR1022468.contigs.RAST.CDS.3621 or ERR1022468.contigs.RAST.CDS.387 or ERR1022468.contigs.RAST.CDS.877

11. alcohol dehydrogenase (butanol), EC 1.1.1.-
   butanol + NAD+ <-> Butanal + H+ + NADH  (cytosol)
   Genes: unknown gene and ERR1022468.contigs.RAST.CDS.863

12. L-Lactate dehydrogenase, irreversible
   2 Ferricytochrome c + L-lactate -> 2 Ferrocytochrome C + 2 H+ + Pyruvate  (cytosol)
   Genes: ERR1022468.contigs.RAST.CDS.3428 or ERR1022468.contigs.RAST.CDS.1676 or ERR1022468.contigs.RAST.CDS.3083

13. L-Lactate dehydrogenase (ubiquinone), EC 1.1.2.3
   L-lactate + Ubiquinone-8 -> Pyruvate + Ubiquinol-8  (cytosol)
   Genes: ERR1022468.contigs.RAST.CDS.3428 or ERR1022468.contigs.RAST.CDS.1676 or ERR1022468.contigs.RAST.CDS.3083

14. L-Lactate dehydrogenase (menaquinone), EC 1.1.2.3
   L-lactate + Menaquinone 8 -> Menaquinol 8 + Pyruvate  (cytosol)
   Genes: ERR1022468.contigs.RAST.CDS.3428 or ERR1022468.contigs.RAST.CDS.1676 or ERR1022468.contigs.RAST.CDS.3083

15. Malic Enzyme (NADP), EC 1.1.1.40
   L-malate + NADP+ -> CO2 + NADPH + Pyruvate  (cytosol)
   Genes: ERR1022468.contigs.RAST.CDS.2624

16. Methylglyoxal Synthase, EC 4.2.3.3
   Dihydroxyacetone phosphate -> methylglyoxal + phosphate  (cytosol)
   Genes: ERR1022468.contigs.RAST.CDS.250

17. Lactoylglutathione Lyase, EC 4.4.1.5
   Reduced glutathione + methylglyoxal -> (R)-S-lactoylglutathionate(1-)  (cytosol)
   Genes: ERR1022468.contigs.RAST.CDS.743

18. Hydroxyacylglutathione Hydrolase, EC 3.1.2.6
   H2O + (R)-S-lactoylglutathionate(1-) -> Reduced glutathione + H+ + D-lactate  (cytosol)
   Genes: ERR1022468.contigs.RAST.CDS.201

19. D-Lactate dehydrogenase irreversible, EC 1.1.2.4, 1.1.2.5
   2 Ferricytochrome c + D-lactate -> 2 Ferrocytochrome C + 2 H+ + Pyruvate  (cytosol)
   Genes: ERR1022468.contigs.RAST.CDS.1454

20. D-lactate dehydrogenase, EC 1.1.2.4
   D-lactate + Ubiquinone-8 -> Pyruvate + Ubiquinol-8  (cytosol)
   Genes: ERR1022468.contigs.RAST.CDS.1454

21. phosphoenolpyruvate carboxylase, reversible, EC 4.1.1.31
   H+ + Oxaloacetate + phosphate <-> CO2 + H2O + Phosphoenolpyruvate  (cytosol)
   Genes: ERR1022468.contigs.RAST.CDS.346